Pentose phosphate pathway in Pseudomonas aeruginosa PAO1
Subsystem of pair1_20-130GAP (csiro/PLUM), a genome-scale metabolic model of Pseudomonas aeruginosa PAO1. It holds 7 reactions and 7 genes.
The model file names no subsystems; reactions are grouped by the subsystem or pathway that their identifiers have in BiGG, VMH, KEGG or MetaCyc, so a group may be only a fragment of its pathway.

1. 2-dehydro-3-deoxy-phosphogluconate aldolase, EC 4.1.2.14, 4.1.2.55
   2-Dehydro-3-deoxy-D-gluconate 6-phosphate => Glyceraldehyde 3-phosphate + Pyruvate  (cytosol)
   Genes: PA3131 or PA3181

2. transketolase, EC 2.2.1.1
   alpha-D-Ribose 5-phosphate + D-Xylulose 5-phosphate <=> Glyceraldehyde 3-phosphate + Sedoheptulose 7-phosphate  (cytosol)
   Genes: tktA [PA0548]

3. transketolase, EC 2.2.1.1
   D-Erythrose 4-phosphate + D-Xylulose 5-phosphate <=> D-Fructose 6-phosphate + Glyceraldehyde 3-phosphate  (cytosol)
   Genes: tktA [PA0548]

4. Glucose-6-phosphate isomerase, EC 5.1.3.15, 5.3.1.9
   D-Glucose 6-phosphate <=> beta-D-glucose 6-phosphate  (cytosol)
   Genes: pgi [PA4732]

5. 6-phosphogluconolactonase, EC 3.1.1.31
   6-phospho-D-glucono-1,5-lactone + H2O => 6-Phospho-D-gluconate + H+  (cytosol)
   Genes: pgl [PA3182]

6. ribose-5-phosphate isomerase, EC 5.3.1.6
   alpha-D-Ribose 5-phosphate <=> D-Ribulose 5-phosphate  (cytosol)
   Genes: rpiA [PA0330]

7. ribulose 5-phosphate 3-epimerase, EC 5.1.3.1
   D-Ribulose 5-phosphate <=> D-Xylulose 5-phosphate  (cytosol)
   Genes: rpe [PA0607]